Alternate Carbon, Levulinate Metabolism in an organism or community that the file does not name
Subsystem of SRR9220057.asm1 (Gibbons-Lab/2021_microbiome_course_data), a genome-scale metabolic model of an organism or community that the file does not name. It holds 7 reactions and 2 genes.
The model file names no subsystems; reactions are grouped by the subsystem or pathway that their identifiers have in BiGG, VMH, KEGG or MetaCyc, so a group may be only a fragment of its pathway.

1. Levulinate CoA ligase
   4 Oxopentanoate + ATP + CoA -> 4 Oxopentanoyl CoA + AMP + Diphosphate  (cytosol)
   Genes: k141_376_6

2. 4 Oxopentanoyl CoA 4 dehydrogenase (NAD)
   4 Oxopentanoyl CoA + H+ + NADH -> 4 Hydroxypentanoyl CoA + NAD+  (cytosol)
   Genes: k141_2075_2

3. 4 Hydroxypentanoyl CoA kinase
   4 Hydroxypentanoyl CoA + ATP -> 4 Phosphooxypentanoyl CoA + ADP + H+  (cytosol)

4. 4 (Phosphooxy pentanoyl CoA mutase
   4 Phosphooxypentanoyl CoA -> 3 Pentenoyl CoA + Phosphate  (cytosol)

5. 4 (Phosphooxy pentanoyl CoA mutase
   3 Pentenoyl CoA <-> 2 Pentenoyl CoA  (cytosol)

6. 4 (Phosphooxy pentanoyl CoA mutase
   2 Pentenoyl CoA + H2O -> 3-Hydroxypentoyl-CoA  (cytosol)

7. 4 Oxopentanoyl CoA 4 dehydrogenase (NADP)
   4 Oxopentanoyl CoA + H+ + NADPH -> 4 Hydroxypentanoyl CoA + NADP+  (cytosol)
   Genes: k141_2075_2

Genes: k141_2075_2, k141_376_6